Cell wall biosynthesis in Acinetobacter radioresistens SH164
Subsystem of AGORA2 Acinetobacter radioresistens SH164, a genome-scale metabolic model of Acinetobacter radioresistens SH164, version 2.01. It holds 36 reactions and 31 genes.

- CMP + 2 proton + Plasmenylethanolamine ⇌ 1-Alkenyl-2-acylglycerol + CDP-ethanolamine(1-) in the cytosol. R07384, encoded by HMPREF0018_RS12395 or mraY. MetaNetX MNXR17268.
- Ethanolamine → Acetaldehyde + Ammonium in the cytosol. Ethanolamine ammonia-lyase (EC 4.3.1.7), encoded by HMPREF0018_RS08765 or HMPREF0018_RS08760 or (HMPREF0018_RS02735 or WP_005015038.1). Rhea 15316; KEGG R00749; MetaNetX MNXR97968.
- Ethanolamine + hydrogenphosphate → (2-Aminoethyl)phosphonate + Hydrogen peroxide in the cytosol. Ethanolamine phosphorylase (EC 4.99.1.-), encoded by WP_005015838.1 or HMPREF0018_RS04410. MetaNetX MNXR15609.
- Acetyl-CoA + D-Glucosamine 1-phosphate → N-Acetyl-D-glucosamine 1-phosphate + Coenzyme A + proton in the cytosol. glucosamine-1-phosphate N-acetyltransferase (EC 2.3.1.157), encoded by 575589.3.2528_5_4.peg. MetaNetX MNXR2417.
- ATP + Ammonium + Undecaprenyl-diphospho-N-acetylmuramoyl-(N-acetylglucosamine)-L-alanyl-D-glutamyl-L-lysyl-D-alanyl-D-alanine → ADP + proton + hydrogenphosphate + Undecaprenyl-diphospho-N-acetylmuramoyl-(N-acetylglucosamine)-L-alanyl-D-glutaminyl-L-lysyl-D-alanyl-D-alanine in the cytosol. glutamine synthetase (uaaAgld) (EC 6.3.1.2), encoded by HMPREF0018_RS03020. MetaNetX MNXR83019.
- Glycerol 3-phosphate + fa6coa,Iso-C16:0 CoA Isohexadecanoyl-CoA ⇌ 1-hexadecanoyl-sn-glycerol 3-phosphate + Coenzyme A in the cytosol. Hexadecanoyl(palmitoyl)-glycerol-3-phosphate O-acyltransferase, encoded by HMPREF0018_RS11950. MetaNetX MNXR80496.
- D-Glucosamine 1-phosphate ⇌ D-Glucosamine 6-phosphate in the cytosol. phosphoglucosamine mutase (EC 5.4.2.10), encoded by 575589.3.2471_3.peg. MetaNetX MNXR4183.
- Prenol-45n teichoic acid + 45 UDPglucose ⇌ 45 proton + Prenol-45n teichoic acid-glucose substituted + 45 UDP in the cytosol. Polyglycerol-phosphate alpha-glucosyltransferase, encoded by HMPREF0018_RS11130. MetaNetX MNXR80491.
- Glycerol 3-phosphate + Stearoyl-CoA (n-C18:0CoA) → 1-octadecanoyl-sn-glycerol 3-phosphate + Coenzyme A in the cytosol. Stearoyl-glycerol-3-phosphate O-acyltransferase, encoded by HMPREF0018_RS11950. MetaNetX MNXR92341.
- Glycerol 3-phosphate + Tetradecanoyl-CoA (n-C14:0CoA) ⇌ 1-tetradecanoyl-sn-glycerol 3-phosphate + Coenzyme A in the cytosol. Tetradecanoyl-CoA(myristoyl)-glycerol-3-phosphate O-acyltransferase, encoded by HMPREF0018_RS11950. MetaNetX MNXR28660.
- dTDP-4-dehydro-6-deoxy-alpha-D-glucose(2-) → dTDP-4-dehydro-6-deoxy-L-mannose(2-) in the cytosol. DTDP-4-Dehydrorhamnose 3, 5-Epimerase (EC 5.1.3.13), no gene assigned. MetaNetX MNXR74752.
- Myristoyllipoteichoic acid (n=24), linked, unsubstituted + 24 UDPglucose ⇌ 24 proton + Myristoyllipoteichoic acid (n=24), linked, glucose substituted + 24 UDP in the cytosol. Myristoyl-lipoteichoic acid synthesis n=24 linked glucose substituted, encoded by HMPREF0018_RS11130. MetaNetX MNXR80535.
- Palmitoyllipoteichoic acid (n=24), linked, unsubstituted + 24 UDPglucose ⇌ 24 proton + Palmitoyllipoteichoic acid (n=24), linked, glucose substituted + 24 UDP in the cytosol. Palmitoyl-lipoteichoic acid synthesis n=24 linked glucose substituted, encoded by HMPREF0018_RS11130. MetaNetX MNXR80534.
- Stearoyllipoteichoic acid (n=24), linked, unsubstituted + 24 UDPglucose ⇌ 24 proton + Stearoyllipoteichoic acid (n=24), linked, glucose substituted + 24 UDP in the cytosol. Stearoyl-lipoteichoic acsd synthesis n=24 linked glucose substituted, encoded by HMPREF0018_RS11130. MetaNetX MNXR80536.
- Anteisopentadecanoyllipoteichoic acid (n=24), linked, unsubstituted + 24 UDPglucose ⇌ Anteisopentadecanoyllipoteichoic acid (n=24), linked, glucose substituted + 24 proton + 24 UDP in the cytosol. Anteisopentadecanoyl-lipoteichoic acid synthesis n=24 linked glucose substituted, encoded by HMPREF0018_RS11130. MetaNetX MNXR80541.
- Anteisoheptadecanoyllipoteichoic acid (n=24), linked, unsubstituted + 24 UDPglucose ⇌ Anteisoheptadecanoyllipoteichoic acid (n=24), linked, glucose substituted + 24 proton + 24 UDP in the cytosol. Anteisoheptadecanoyl-lipoteichoic acid synthesis n=24 linked glucose substituted, encoded by HMPREF0018_RS11130. MetaNetX MNXR80538.
- Isotetradecanoyllipoteichoic acid (n=24), linked, unsubstituted + 24 UDPglucose ⇌ 24 proton + Isotetradecanoyllipoteichoic acid (n=24), linked, glucose substituted + 24 UDP in the cytosol. Isotetradecanoyl-lipoteichoic acid synthesis n=24 linked glucose substituted, encoded by HMPREF0018_RS11130. MetaNetX MNXR80539.
- Isopentadecanoyllipoteichoic acid (n=24), linked, unsubstituted + 24 UDPglucose ⇌ 24 proton + Isopentadecanoyllipoteichoic acid (n=24), linked, glucose substituted + 24 UDP in the cytosol. Isopentadecanoyl-lipoteichoic acid synthesis n=24 linked glucose substituted, encoded by HMPREF0018_RS11130. MetaNetX MNXR80540.
- Isohexadecanoyllipoteichoic acid (n=24), linked, unsubstituted + 24 UDPglucose ⇌ 24 proton + Isohexadecanoyllipoteichoic acid (n=24), linked, glucose substituted + 24 UDP in the cytosol. Isohexadecanoyl-lipoteichoic acid synthesis n=24 linked glucose substituted, encoded by HMPREF0018_RS11130. MetaNetX MNXR80542.
- Isoheptadecanoyllipoteichoic acid (n=24), linked, unsubstituted + 24 UDPglucose ⇌ 24 proton + Isoheptadecanoyllipoteichoic acid (n=24), linked, glucose substituted + 24 UDP in the cytosol. Isoheptadecanoyl-lipoteichoic acid synthesis n=24 linked glucose substituted, encoded by HMPREF0018_RS11130. MetaNetX MNXR80537.
- proton + Nicotinamide adenine dinucleotide phosphate - reduced + UDP-N-acetyl-3-O-(1-carboxyvinyl)-D-glucosamine → Nicotinamide adenine dinucleotide phosphate + UDP-N-acetylmuramate in the cytosol. UDP-N-acetylenolpyruvoylglucosamine reductase (EC 1.1.1.158), encoded by HMPREF0018_RS08910 or WP_026055447.1. MetaNetX MNXR55988.
- L-alanine + ATP + UDP-N-acetylmuramate → ADP + proton + hydrogenphosphate + UDP-N-acetylmuramoyl-L-alanine in the cytosol. UDP-N-acetylmuramoyl-L-alanine synthetase (EC 6.3.2.8), encoded by HMPREF0018_RS12885 or bioD. MetaNetX MNXR55986.
- ATP + D-Glutamate + UDP-N-acetylmuramoyl-L-alanine → ADP + proton + hydrogenphosphate + UDP-N-acetylmuramoyl-L-alanyl-D-glutamate in the cytosol. UDP-N-acetylmuramoyl-L-alanyl-D-glutamate synthetase (EC 6.3.2.9), encoded by WP_005017127.1 or HMPREF0018_RS09760. MetaNetX MNXR5205.
- ATP + L-lysine + UDP-N-acetylmuramoyl-L-alanyl-D-glutamate ⇌ ADP + proton + hydrogenphosphate + UDP-N-acetylmuramoyl-L-alanyl-alpha-D-glutamyl-L-lysine in the cytosol. UDP-N-acetylmuramoyl-L-alanyl-D-glutamate:L-lysine ligase, encoded by HMPREF0018_RS06470 or WP_005019127.1.
- meso-2,6-Diaminoheptanedioate + ATP + UDP-N-acetylmuramoyl-L-alanyl-D-glutamate → ADP + proton + hydrogenphosphate + UDP-N-acetylmuramoyl-L-alanyl-D-gamma-glutamyl-meso-2,6-diaminopimelate in the cytosol. UDP-N-acetylmuramoyl-L-alanyl-D-glutamyl-meso-2,6-diaminopimelate synthetase (EC 6.3.2.13), encoded by HMPREF0018_RS12405. MetaNetX MNXR5186.
- D-Alanyl-D-alanine + ATP + UDP-N-acetylmuramoyl-L-alanyl-D-gamma-glutamyl-meso-2,6-diaminopimelate → ADP + proton + hydrogenphosphate + UDP-N-acetylmuramoyl-L-alanyl-D-glutamyl-meso-2,6-diaminopimeloyl-D-alanyl-D-alanine in the cytosol. UDP-N-acetylmuramoyl-L-alanyl-D-glutamyl-meso-2,6-diaminopimeloyl-D-alanyl-D-alanine synthetase (EC 6.3.2.15), no gene assigned. MetaNetX MNXR5251.
- Undecaprenyl phosphate + UDP-N-acetylmuramoyl-L-alanyl-D-glutamyl-meso-2,6-diaminopimeloyl-D-alanyl-D-alanine → Undecaprenyl-diphospho-N-acetylmuramoyl-L-alanyl-D-glutamyl-meso-2,6-diaminopimeloyl-D-alanyl-D-alanine + UMP in the cytosol. phospho-N-acetylmuramoyl-pentapeptide-transferase (meso-2,6-diaminopimelate) (EC 2.7.8.13), encoded by HMPREF0018_RS12395 or mraY. MetaNetX MNXR4101.
- UDP-N-acetyl-alpha-D-glucosamine(2-) + Undecaprenyl-diphospho-N-acetylmuramoyl-L-alanyl-D-glutamyl-meso-2,6-diaminopimeloyl-D-alanyl-D-alanine → proton + Undecaprenyl-diphospho-N-acetylmuramoyl-(N-acetylglucosamine)-L-ala-D-glu-meso-2,6-diaminopimeloyl-D-ala-D-ala + UDP in the cytosol. UDP-N-acetylglucosamine-N-acetylmuramyl-(pentapeptide)pyrophosphoryl-undecaprenol N-acetylglucosamine transferase (EC 2.4.1.227), encoded by HMPREF0018_RS12890 or WP_005017811.1. MetaNetX MNXR55985.
- ATP + Ammonium + Undecaprenyl-diphospho-N-acetylmuramoyl-(N-acetylglucosamine)-L-ala-D-glu-meso-2,6-diaminopimeloyl-D-ala-D-ala → ADP + proton + hydrogenphosphate + Undecaprenyl-diphospho-N-acetylmuramoyl-(N-acetylglucosamine)-L-alanyl-D-glutaminyl-meso-2,6-diaminopimeloyl-D-alanyl-D-alanine in the cytosol. glutamine synthetase (uaagmda) (EC 6.3.1.2), encoded by HMPREF0018_RS03020. MetaNetX MNXR83021.
- Peptidoglycan polymer (n-1 subunits) + proton + Undecaprenyl-diphospho-N-acetylmuramoyl-(N-acetylglucosamine)-L-ala-D-glu-meso-2,6-diaminopimeloyl-D-ala-D-ala → Peptidoglycan polymer (n subunits) + Carbon dioxide + Undecaprenyl diphosphate in the cytosol. Peptidoglycan subunit synthesis, encoded by HMPREF0018_RS12385 or HMPREF0018_RS07805. MetaNetX MNXR67415.
- Water + Undecaprenyl diphosphate → proton + hydrogenphosphate + Undecaprenyl phosphate in the cytosol. undecaprenyl-diphosphatase (EC 3.6.1.27), encoded by HMPREF0018_RS05115 or WP_005014523.1 or DOM24_RS12005. MetaNetX MNXR55989.
- UDP-N-acetylmuramoyl-L-alanyl-gamma-D-glutamyl-L-lysyl-D-alanyl-D-alanine + Undecaprenyl phosphate → Undecaprenyl-diphospho-N-acetylmuramoyl-L-alanyl-gamma-D-glutamyl-L-lysyl-D-alanyl-D-alanine + UMP in the cytosol. phospho-N-acetylmuramoyl-pentapeptide-transferase (gamma-glutamate) (EC 2.7.8.13), encoded by mraY or HMPREF0018_RS12395. MetaNetX MNXR55822.
- Undecaprenyl-diphospho-N-acetylmuramoyl-L-alanyl-gamma-D-glutamyl-L-lysyl-D-alanyl-D-alanine + UDP-N-acetyl-alpha-D-glucosamine(2-) → proton + Undecaprenyl-diphospho-N-acetylmuramoyl-(N-acetylglucosamine)-L-alanyl-gamma-D-glutamyl-L-lysyl-D-alanyl-D-alanine + UDP in the cytosol. UDP-N-acetylglucosamine-N-acetylmuramyl-(pentapeptide)pyrophosphoryl-undecaprenol N-acetylglucosamine transferase (EC 2.4.1.227), encoded by HMPREF0018_RS12890 or WP_005017811.1. MetaNetX MNXR55984.
- ATP + Ammonium + Undecaprenyl-diphospho-N-acetylmuramoyl-(N-acetylglucosamine)-L-alanyl-gamma-D-glutamyl-L-lysyl-D-alanyl-D-alanine → ADP + proton + hydrogenphosphate + Undecaprenyl-diphospho-N-acetylmuramoyl-(N-acetylglucosamine)-L-alanyl-D-isoglutaminyl-L-lysyl-D-alanyl-D-alanine in the cytosol. glutamine synthetase (uaaGgla) (EC 6.3.1.2), encoded by HMPREF0018_RS03020. MetaNetX MNXR83020.
- Farnesyl diphosphate + 8 Isopentenyl diphosphate → 8 Diphosphate + Undecaprenyl diphosphate in the cytosol. Undecaprenyl diphosphate synthase (EC 2.5.1.31), encoded by HMPREF0018_RS01475. MetaNetX MNXR55990.
- 2-Octaprenyl-6-methoxy-1,4-benzoquinone + S-Adenosyl-L-methionine → 2-Octaprenyl-3-methyl-6-methoxy-1,4-benzoquinone + S-Adenosyl-L-homocysteine + proton in the cytosol. URFGTT (EC 2.1.1.-), encoded by 575589.3.1967_13.peg. MetaNetX MNXR56039.

Genes: HMPREF0018_RS06470, WP_005019127.1, HMPREF0018_RS12395, mraY, HMPREF0018_RS08765, HMPREF0018_RS08760, HMPREF0018_RS02735, WP_005015038.1, WP_005015838.1, HMPREF0018_RS04410, 575589.3.2528_5_4.peg, HMPREF0018_RS03020, HMPREF0018_RS11950, HMPREF0018_RS12385, HMPREF0018_RS07805, 575589.3.2471_3.peg, HMPREF0018_RS11130, HMPREF0018_RS12405, HMPREF0018_RS12890, WP_005017811.1, WP_005017127.1, HMPREF0018_RS09760, HMPREF0018_RS12885, bioD, HMPREF0018_RS08910, WP_026055447.1, HMPREF0018_RS05115, WP_005014523.1, DOM24_RS12005, HMPREF0018_RS01475, 575589.3.1967_13.peg